One subsystem of AGORA2 Streptococcus mutans NLML1, a genome-scale metabolic model of Streptococcus mutans NLML1, version 2.01: 61 reactions and 36 genes.

reaction | equation | compartment | EC | gene rule | PMID
R07384 | CMP + 2 H+ + Plasmenylethanolamine <=> 1-Alkenyl-2-acylglycerol + CDP-ethanolamine(1-) | cytosol | - | WP_002275965.1 or SMU89_RS03325 | -
CDP-glycerol polyglycerophosphate glycerophosphotransferase | N-Acetyl-beta-D-mannosaminyl-1,4-N-acetyl-D- glucosaminyldiphosphoundecaprenol + 45 CDPglycerol <=> 45 CMP + 45 H+ + Prenol-45n teichoic acid | cytosol | - | - | -
D-alanine-polyphosphoribitol ligase | 45 D-alanine + 45 ATP + Prenol-45n teichoic acid => 45 AMP + 45 H2O + 45 Diphosphate + Prenol-45n teichoic acid-alanine substituted | cytosol | - | SMU89_RS05615 and (SMU89_RS05610 or dltC) and SMU89_RS05600 and SMU89_RS05605 | -
Teichoic acid D-alanine substituted export | Peptidoglycan polymer (n-1 subunits) + Prenol-45n teichoic acid-alanine substituted <=> glycerol teichoic acid (n=45), linked, D-ala substituted + Undecaprenyl phosphate | cytosol | - | - | -
UDP-N-acetylglucosamine:undecaprenylphosphate N-acetylglucosamine -1-phosphate transferase | UDP-N-acetyl-alpha-D-glucosamine(2-) + Undecaprenyl phosphate => UMP + Undecaprenyl diphospho N-acetyl-glucosamine | cytosol | 2.7.8.33 | SMU89_RS04245 | -
Minor teichoic acid synthesis (n=30) | H2O + 30 UDP-N-acetyl-D-galactosamine(2-) + 30 UDPglucose <=> minor teichoic acid (acetylgalactosamine glucose phosphate, n=30) + 30 UDP + 30 UMP | cytosol | - | - | -
phospho-N-acetylmuramoyl-pentapeptide-transferase (gamma-glutamate) | UDP-N-acetylmuramoyl-L-alanyl-gamma-D-glutamyl-L-lysyl-D-alanyl-D-alanine + Undecaprenyl phosphate => Undecaprenyl-diphospho-N-acetylmuramoyl-L-alanyl-gamma-D-glutamyl-L-lysyl-D-alanyl-D-alanine + UMP | cytosol | 2.7.8.13 | SMU89_RS03325 or WP_002275965.1 | -
UDP-N-acetylglucosamine-N-acetylmuramyl-(pentapeptide)pyrophosphoryl-undecaprenol N-acetylglucosamine transferase | Undecaprenyl-diphospho-N-acetylmuramoyl-L-alanyl-gamma-D-glutamyl-L-lysyl-D-alanyl-D-alanine + UDP-N-acetyl-alpha-D-glucosamine(2-) => H+ + Undecaprenyl-diphospho-N-acetylmuramoyl-(N-acetylglucosamine)-L-alanyl-gamma-D-glutamyl-L-lysyl-D-alanyl-D-alanine + UDP | cytosol | 2.4.1.227 | WP_002266313.1 or SMU89_RS07620 | -
glutamine synthetase (uaaGgla) | ATP + Ammonium + Undecaprenyl-diphospho-N-acetylmuramoyl-(N-acetylglucosamine)-L-alanyl-gamma-D-glutamyl-L-lysyl-D-alanyl-D-alanine => ADP + H+ + phosphate + Undecaprenyl-diphospho-N-acetylmuramoyl-(N-acetylglucosamine)-L-alanyl-D-isoglutaminyl-L-lysyl-D-alanyl-D-alanine | cytosol | 6.3.1.2 | SMU89_RS06320 | -
phospho-N-acetylmuramoyl-pentapeptide-transferase (meso-2,6-diaminopimelate) | Undecaprenyl phosphate + UDP-N-acetylmuramoyl-L-alanyl-D-glutamyl-meso-2,6-diaminopimeloyl-D-alanyl-D-alanine => Undecaprenyl-diphospho-N-acetylmuramoyl-L-alanyl-D-glutamyl-meso-2,6-diaminopimeloyl-D-alanyl-D-alanine + UMP | cytosol | 2.7.8.13 | SMU89_RS03325 or WP_002275965.1 | -
UDP-N-acetylglucosamine-N-acetylmuramyl-(pentapeptide)pyrophosphoryl-undecaprenol N-acetylglucosamine transferase | UDP-N-acetyl-alpha-D-glucosamine(2-) + Undecaprenyl-diphospho-N-acetylmuramoyl-L-alanyl-D-glutamyl-meso-2,6-diaminopimeloyl-D-alanyl-D-alanine => H+ + Undecaprenyl-diphospho-N-acetylmuramoyl-(N-acetylglucosamine)-L-ala-D-glu-meso-2,6-diaminopimeloyl-D-ala-D-ala + UDP | cytosol | 2.4.1.227 | SMU89_RS07620 or WP_002266313.1 | -
glutamine synthetase (uaagmda) | ATP + Ammonium + Undecaprenyl-diphospho-N-acetylmuramoyl-(N-acetylglucosamine)-L-ala-D-glu-meso-2,6-diaminopimeloyl-D-ala-D-ala => ADP + H+ + phosphate + Undecaprenyl-diphospho-N-acetylmuramoyl-(N-acetylglucosamine)-L-alanyl-D-glutaminyl-meso-2,6-diaminopimeloyl-D-alanyl-D-alanine | cytosol | 6.3.1.2 | SMU89_RS06320 | -
Peptidoglycan subunit synthesis | Peptidoglycan polymer (n-1 subunits) + H+ + Undecaprenyl-diphospho-N-acetylmuramoyl-(N-acetylglucosamine)-L-ala-D-glu-meso-2,6-diaminopimeloyl-D-ala-D-ala => Peptidoglycan polymer (n subunits) + CO2 + Undecaprenyl diphosphate | cytosol | - | SMU89_RS07095 or SMU89_RS03575 or SMU89_RS03880 | -
undecaprenyl-diphosphatase | H2O + Undecaprenyl diphosphate => H+ + phosphate + Undecaprenyl phosphate | cytosol | 3.6.1.27 | SMU89_RS04235 or WP_002270787.1 | -
Teichoic acid glucose substituted export | Peptidoglycan polymer (n-1 subunits) + Prenol-45n teichoic acid-glucose substituted <=> glycerol teichoic acid (n=45), linked, glucose substituted + Undecaprenyl phosphate | cytosol | - | - | -
Teichoic acid unsubstituted export | Peptidoglycan polymer (n-1 subunits) + Prenol-45n teichoic acid <=> glycerol teichoic acid (n=45), linked, unsubstituted + Undecaprenyl phosphate | cytosol | - | - | -
Polyglycerol-phosphate alpha-glucosyltransferase | Prenol-45n teichoic acid + 45 UDPglucose <=> 45 H+ + Prenol-45n teichoic acid-glucose substituted + 45 UDP | cytosol | - | - | -
Ethanolamine ammonia-lyase | Ethanolamine => Acetaldehyde + Ammonium | cytosol | 4.3.1.7 | SMU89_RS04495 or WP_002275822.1 | -
glucosamine-1-phosphate N-acetyltransferase | Acetyl-CoA + D-Glucosamine 1-phosphate => N-Acetyl-D-glucosamine 1-phosphate + CoA + H+ | cytosol | 2.3.1.157 | 857114.3.901_5_4.peg | -
glutamine synthetase (uaaAgld) | ATP + Ammonium + Undecaprenyl-diphospho-N-acetylmuramoyl-(N-acetylglucosamine)-L-alanyl-D-glutamyl-L-lysyl-D-alanyl-D-alanine => ADP + H+ + phosphate + Undecaprenyl-diphospho-N-acetylmuramoyl-(N-acetylglucosamine)-L-alanyl-D-glutaminyl-L-lysyl-D-alanyl-D-alanine | cytosol | 6.3.1.2 | SMU89_RS06320 | -
Hexadecanoyl(palmitoyl)-glycerol-3-phosphate O-acyltransferase | Glycerol 3-phosphate + fa6coa,Iso-C16:0 CoA Isohexadecanoyl-CoA <=> 1-hexadecanoyl-sn-glycerol 3-phosphate + CoA | cytosol | - | WP_002268210.1 or (SMU89_RS00380 and SMU89_RS01040) | -
isoheptadecanoyl-UDP-glucosyltransferase (monoglucosyl) | 1,2-Diisoheptadecanoyl-sn-glycerol + UDPglucose <=> H+ + Monoglucosyl-1,2 diisoheptadecanoylglycerol + UDP | cytosol | - | - | -
isoheptadecanoyl-UDP-glucosyltransferase (diglucosyl) | Monoglucosyl-1,2 diisoheptadecanoylglycerol + UDPglucose <=> Diglucosyl-1,2 diisoheptadecanoylglycerol + H+ + UDP | cytosol | - | - | -
isoheptadecanoyl-lipoteichoic acid synthesis (n=24), linked, unsubstituted | 24 CDPglycerol + Diglucosyl-1,2 diisoheptadecanoylglycerol <=> 24 CMP + 24 H+ + Isoheptadecanoyllipoteichoic acid (n=24), linked, unsubstituted | cytosol | 2.7.8.12 | - | -
Isoheptadecanoyl-lipoteichoic acid synthesis n=24 linked glucose substituted | Isoheptadecanoyllipoteichoic acid (n=24), linked, unsubstituted + 24 UDPglucose <=> 24 H+ + Isoheptadecanoyllipoteichoic acid (n=24), linked, glucose substituted + 24 UDP | cytosol | - | - | -
Isoheptadecanoyl-lipoteichoic acid synthesis n=24 unlinked D-alanine substituted | 24 D-alanine + 24 ATP + Isoheptadecanoyllipoteichoic acid (n=24), linked, unsubstituted => 24 AMP + 24 H2O + Isoheptadecanoyllipoteichoic acid (n=24), linked, D-alanine substituted + 24 Diphosphate | cytosol | - | SMU89_RS05615 | -
isoheptadecanoyl-lipoteichoic acid synthesis (n=24), linked, N-acetylglucosamine substituted | Isoheptadecanoyllipoteichoic acid (n=24), linked, unsubstituted + 24 UDP-N-acetyl-alpha-D-glucosamine(2-) <=> 24 H+ + Isoheptadecanoyllipoteichoic acid (n=24), linked, N-acetyl-D-glucosamine + 24 UDP | cytosol | 2.7.8.- | SMU89_RS04245 | -
phosphoglucosamine mutase | D-Glucosamine 1-phosphate <=> D-Glucosamine 6-phosphate | cytosol | 5.4.2.10 | 857114.3.232_3.peg | -
Stearoyl-glycerol-3-phosphate O-acyltransferase | Glycerol 3-phosphate + Stearoyl-CoA (n-C18:0CoA) => 1-octadecanoyl-sn-glycerol 3-phosphate + CoA | cytosol | - | WP_002268210.1 or (SMU89_RS01040 and SMU89_RS00380) | -
Stearoyl-UDP-glucosyltransferase monoglucosyl | 1,2-Diacyl-sn-glycerol (dioctadecanoyl, n-C18:0) + UDPglucose => H+ + Monoglucosyl-1,2 distearoylglycerol + UDP | cytosol | - | - | -
Stearoyl-UDP-glucosyltransferase diglucosyl | Monoglucosyl-1,2 distearoylglycerol + UDPglucose => Diglucosyl-1,2 distearoylglycerol + H+ + UDP | cytosol | - | - | -
stearoyl-lipoteichoic acid synthesis (n=24), linked, unsubstituted | 24 CDPglycerol + Diglucosyl-1,2 distearoylglycerol <=> 24 CMP + 24 H+ + Stearoyllipoteichoic acid (n=24), linked, unsubstituted | cytosol | 2.7.8.12 | - | -
Stearoyl-lipoteichoic acsd synthesis n=24 linked glucose substituted | Stearoyllipoteichoic acid (n=24), linked, unsubstituted + 24 UDPglucose <=> 24 H+ + Stearoyllipoteichoic acid (n=24), linked, glucose substituted + 24 UDP | cytosol | - | - | -
Stearoyl-lipoteichoic acid synthesis n=24 unlinked D-alanine substituted | 24 D-alanine + 24 ATP + Stearoyllipoteichoic acid (n=24), linked, unsubstituted => 24 AMP + 24 H2O + 24 Diphosphate + Stearoyllipoteichoic acid (n=24), linked, D-alanine substituted | cytosol | - | SMU89_RS05615 | -
stearoyl-lipoteichoic acid synthesis (n=24), linked, N-acetylglucosamine substituted | Stearoyllipoteichoic acid (n=24), linked, unsubstituted + 24 UDP-N-acetyl-alpha-D-glucosamine(2-) <=> 24 H+ + Stearoyllipoteichoic acid (n=24), linked, N-acetyl-D-glucosamine + 24 UDP | cytosol | 2.7.8.- | SMU89_RS04245 | -
Tetradecanoyl-CoA(myristoyl)-glycerol-3-phosphate O-acyltransferase | Glycerol 3-phosphate + Tetradecanoyl-CoA (n-C14:0CoA) <=> 1-tetradecanoyl-sn-glycerol 3-phosphate + CoA | cytosol | - | WP_002268210.1 or (SMU89_RS01040 and SMU89_RS00380) | -
DTDP-4-Dehydrorhamnose 3, 5-Epimerase | dTDP-4-dehydro-6-deoxy-alpha-D-glucose(2-) => dTDP-4-dehydro-6-deoxy-L-mannose(2-) | cytosol | 5.1.3.13 | WP_002264623.1 or SMU89_RS08510 | -
anteisoheptadecanoyl-lipoteichoic acid synthesis (n=24), linked, unsubstituted | 24 CDPglycerol + Diglucosyl-1,2 dianteisoheptadecanoylglycerol <=> Anteisoheptadecanoyllipoteichoic acid (n=24), linked, unsubstituted + 24 CMP + 24 H+ | cytosol | 2.7.8.12 | - | -
Anteisoheptadecanoyl-lipoteichoic acid synthesis n=24 linked glucose substituted | Anteisoheptadecanoyllipoteichoic acid (n=24), linked, unsubstituted + 24 UDPglucose <=> Anteisoheptadecanoyllipoteichoic acid (n=24), linked, glucose substituted + 24 H+ + 24 UDP | cytosol | - | - | -
Anteisoheptadecanoyl-lipoteichoic acid synthesis n=24 unlinked D-alanine substituted | Anteisoheptadecanoyllipoteichoic acid (n=24), linked, unsubstituted + 24 D-alanine + 24 ATP => Anteisoheptadecanoyllipoteichoic acid (n=24), linked, D-alanine substituted + 24 AMP + 24 H2O + 24 Diphosphate | cytosol | - | SMU89_RS05615 | -
anteisoheptadecanoyl-lipoteichoic acid synthesis (n=24), linked, N-acetylglucosamine substituted | Anteisoheptadecanoyllipoteichoic acid (n=24), linked, unsubstituted + 24 UDP-N-acetyl-alpha-D-glucosamine(2-) <=> Anteisoheptadecanoyllipoteichoic acid (n=24), linked, N-acetyl-D-glucosamine + 24 H+ + 24 UDP | cytosol | 2.7.8.- | SMU89_RS04245 | -
Myristoyl-lipoteichoic acid synthesis n=24 unlinked D-alanine substituted | 24 D-alanine + 24 ATP + Myristoyllipoteichoic acid (n=24), linked, unsubstituted => 24 AMP + 24 H2O + Myristoyllipoteichoic acid (n=24), linked, D-alanine substituted + 24 Diphosphate | cytosol | - | SMU89_RS05615 | -
Palmitoyl-lipoteichoic acid synthesis n=24 unlinked D-alanine substituted | 24 D-alanine + 24 ATP + Palmitoyllipoteichoic acid (n=24), linked, unsubstituted => 24 AMP + 24 H2O + Palmitoyllipoteichoic acid (n=24), linked, D-alanine substituted + 24 Diphosphate | cytosol | - | SMU89_RS05615 | -
Anteisopentadecanoyl-lipoteichoic acid synthesis n=24 unlinked D-alanine substituted | Anteisopentadecanoyllipoteichoic acid (n=24), linked, unsubstituted + 24 D-alanine + 24 ATP => Anteisopentadecanoyllipoteichoic acid (n=24), linked, D-alanine substituted + 24 AMP + 24 H2O + 24 Diphosphate | cytosol | - | SMU89_RS05615 | -
Isotetradecanoyl-lipoteichoic acid synthesis n=24 unlinked D-alanine substituted | 24 D-alanine + 24 ATP + Isotetradecanoyllipoteichoic acid (n=24), linked, unsubstituted => 24 AMP + 24 H2O + Isotetradecanoyllipoteichoic acid (n=24), linked, D-alanine substituted + 24 Diphosphate | cytosol | - | SMU89_RS05615 | -
Isopentadecanoyl-lipoteichoic acid synthesis n=24 unlinked D-alanine substituted | 24 D-alanine + 24 ATP + Isopentadecanoyllipoteichoic acid (n=24), linked, unsubstituted => 24 AMP + 24 H2O + Isopentadecanoyllipoteichoic acid (n=24), linked, D-alanine substituted + 24 Diphosphate | cytosol | - | SMU89_RS05615 | -
Isohexadecanoyl-lipoteichoic acid synthesis n=24 unlinked D-alanine substituted | 24 D-alanine + 24 ATP + Isohexadecanoyllipoteichoic acid (n=24), linked, unsubstituted => 24 AMP + 24 H2O + Isohexadecanoyllipoteichoic acid (n=24), linked, D-alanine substituted + 24 Diphosphate | cytosol | - | SMU89_RS05615 | -
myristoyl-lipoteichoic acid synthesis (n=24), linked, N-acetylglucosamine substituted | Myristoyllipoteichoic acid (n=24), linked, unsubstituted + 24 UDP-N-acetyl-alpha-D-glucosamine(2-) <=> 24 H+ + Myristoyllipoteichoic acid (n=24), linked, N-acetyl-D-glucosamine + 24 UDP | cytosol | 2.7.8.- | SMU89_RS04245 | -
palmitoyl-lipoteichoic acid synthesis (n=24), linked, N-acetylglucosamine substituted | Palmitoyllipoteichoic acid (n=24), linked, unsubstituted + 24 UDP-N-acetyl-alpha-D-glucosamine(2-) <=> 24 H+ + Palmitoyllipoteichoic acid (n=24), linked, N-acetyl-D-glucosamine + 24 UDP | cytosol | 2.7.8.- | SMU89_RS04245 | -
anteisopentadecanoyl-lipoteichoic acid synthesis (n=24), linked, N-acetylglucosamine substituted | Anteisopentadecanoyllipoteichoic acid (n=24), linked, unsubstituted + 24 UDP-N-acetyl-alpha-D-glucosamine(2-) <=> Anteisopentadecanoyllipoteichoic acid (n=24), linked, N-acetyl-D-glucosamine + 24 H+ + 24 UDP | cytosol | 2.7.8.- | SMU89_RS04245 | -
isotetradecanoyl-lipoteichoic acid synthesis (n=24), linked, N-acetylglucosamine substituted | Isotetradecanoyllipoteichoic acid (n=24), linked, unsubstituted + 24 UDP-N-acetyl-alpha-D-glucosamine(2-) <=> 24 H+ + Isotetradecanoyllipoteichoic acid (n=24), linked, N-acetyl-D-glucosamine + 24 UDP | cytosol | 2.7.8.- | SMU89_RS04245 | -
isopentadecanoyl-lipoteichoic acid synthesis (n=24), linked, N-acetylglucosamine substituted | Isopentadecanoyllipoteichoic acid (n=24), linked, unsubstituted + 24 UDP-N-acetyl-alpha-D-glucosamine(2-) <=> 24 H+ + Isopentadecanoyllipoteichoic acid (n=24), linked, N-acetyl-D-glucosamine + 24 UDP | cytosol | 2.7.8.- | SMU89_RS04245 | -
isohexadecanoyl-lipoteichoic acid synthesis (n=24), linked, N-acetylglucosamine substituted | Isohexadecanoyllipoteichoic acid (n=24), linked, unsubstituted + 24 UDP-N-acetyl-alpha-D-glucosamine(2-) <=> 24 H+ + Isohexadecanoyllipoteichoic acid (n=24), linked, N-acetyl-D-glucosamine + 24 UDP | cytosol | 2.7.8.- | SMU89_RS04245 | -
UDP-N-acetylenolpyruvoylglucosamine reductase | H+ + NADPH + UDP-N-acetyl-3-O-(1-carboxyvinyl)-D-glucosamine => NADP+ + UDP-N-acetylmuramate | cytosol | 1.1.1.158 | WP_002266938.1 or SMU89_RS07975 | -
UDP-N-acetylmuramoyl-L-alanine synthetase | L-alanine + ATP + UDP-N-acetylmuramate => ADP + H+ + phosphate + UDP-N-acetylmuramoyl-L-alanine | cytosol | 6.3.2.8 | SMU89_RS05420 | -
UDP-N-acetylmuramoyl-L-alanyl-D-glutamate synthetase | ATP + D-Glutamate + UDP-N-acetylmuramoyl-L-alanine => ADP + H+ + phosphate + UDP-N-acetylmuramoyl-L-alanyl-D-glutamate | cytosol | 6.3.2.9 | SMU89_RS07625 or WP_002262065.1 | -
UDP-N-acetylmuramoyl-L-alanyl-D-glutamate:L-lysine ligase | ATP + L-lysine + UDP-N-acetylmuramoyl-L-alanyl-D-glutamate <=> ADP + H+ + phosphate + UDP-N-acetylmuramoyl-L-alanyl-alpha-D-glutamyl-L-lysine | cytosol | - | I6L88_RS07430 or SMU89_RS02955 | -
UDP-N-acetylmuramoyl-L-alanyl-D-glutamyl-meso-2,6-diaminopimelate synthetase | meso-2,6-Diaminoheptanedioate + ATP + UDP-N-acetylmuramoyl-L-alanyl-D-glutamate => ADP + H+ + phosphate + UDP-N-acetylmuramoyl-L-alanyl-D-gamma-glutamyl-meso-2,6-diaminopimelate | cytosol | 6.3.2.13 | - | -
UDP-N-acetylmuramoyl-L-alanyl-D-glutamyl-meso-2,6-diaminopimeloyl-D-alanyl-D-alanine synthetase | D-Alanyl-D-alanine + ATP + UDP-N-acetylmuramoyl-L-alanyl-D-gamma-glutamyl-meso-2,6-diaminopimelate => ADP + H+ + phosphate + UDP-N-acetylmuramoyl-L-alanyl-D-glutamyl-meso-2,6-diaminopimeloyl-D-alanyl-D-alanine | cytosol | 6.3.2.15 | SMU89_RS02280 | -
Undecaprenyl diphosphate synthase | Farnesyl diphosphate + 8 Isopentenyl diphosphate => 8 Diphosphate + Undecaprenyl diphosphate | cytosol | 2.5.1.31 | SMU89_RS06650 | -
URFGTT | 2-Octaprenyl-6-methoxy-1,4-benzoquinone + S-Adenosyl-L-methionine => 2-Octaprenyl-3-methyl-6-methoxy-1,4-benzoquinone + S-Adenosyl-L-homocysteine + H+ | cytosol | 2.1.1.- | 857114.3.1622_13.peg or 857114.3.1624_13.peg | -

Subsystem: Cell wall biosynthesis